1287066.3 (emmamglass/Bacterial_Pathogens_GENRE_Database): Starch and sucrose metabolism
Organism: Enterococcus faecalis DENG1
19 reactions and 37 genes.
The model file names no subsystems; reactions are grouped by the subsystem or pathway that their identifiers have in BiGG, VMH, KEGG or MetaCyc, so a group may be only a fragment of its pathway.
Gene identifiers with a prefix, such as efn:DENG_01770, appear to be sequence matches in KEGG and can belong to other species.

1. R06088, EC 3.2.1.20, 3.2.1.26, 3.2.1.48
   H2O + Sucrose <-> FRUCTOSE + ALPHA-D-GLUCOSE  (cytosol)
   Genes: efn:DENG_01770 or efn:DENG_01509 or efi:OG1RF_11319 or gwc:GWCH70_0704

2. maltose glucohydrolase, EC 3.2.1.20
   Maltose + H2O <-> 2 ALPHA-D-GLUCOSE  (cytosol)
   Genes: efn:DENG_01770 or efn:DENG_01509 or gwc:GWCH70_0704

3. Isomaltose 6-alpha-D-glucanohydrolase, EC 3.2.1.10
   Brachiose + H2O <-> beta-D-Glucose + ALPHA-D-GLUCOSE  (cytosol)
   Genes: cbe:Cbei_0735

4. Cellobiose:Phosphate Alpha-D-Glucosyltransferase, EC 2.4.1.20
   Glucose-1-phosphate + beta-D-Glucose -> beta-Cellobiose + Phosphate  (cytosol)
   Genes: rim:ROI_29110

5. Cellobiose Glucohydrolase, EC 3.2.1.21
   H2O + CELB <-> 2 beta-D-Glucose  (cytosol)
   Genes: efn:DENG_01383 or noa:BKM31_32915

6. Maltose:phosphate 1-beta-D-glucosyltransferase, EC 2.4.1.8
   beta-D-Glucose 1-phosphate + ALPHA-D-GLUCOSE -> Phosphate + Maltose  (cytosol)
   Genes: efl:EF62_1330

7. Protein-N(pai)-phosphohistidine:sugar N(pai)-phosphotransferase, EC 2.7.1.69
   Maltose + Protein N-pros-phosphohistidine <-> maltose-6-phosphate + Protein histidine  (cytosol)
   Genes: efl:EF62_0417 or efl:EF62_0909 or efl:EF62_1331 or efn:DENG_02396

8. R06212, EC 2.7.1.69
   Sucrose + Protein N-pros-phosphohistidine <-> 6-Phosphosucrose + Protein histidine  (cytosol)
   Genes: efa:EF1601 or efn:DENG_02392 or cpat:CLPA_c29830 or rus:RBI_I00666

9. Beta-Fructofuranosidase, EC 3.2.1.26
   H2O + 6-Phosphosucrose <-> D-glucose-6-phosphate + D-Fructose  (cytosol)
   Genes: efi:OG1RF_11319

10. rxn11965, EC 2.7.1.69
   TRHL + Protein N-pros-phosphohistidine <-> Trehalose 6-phosphate + Protein histidine  (cytosol)
   Genes: efl:EF62_0909 or efa:EF2213 or efn:DENG_02396

11. Hexokinase, EC 2.7.1.1, 2.7.1.4
   ATP + FRUCTOSE <-> ADP + H+ + 6-O-phosphonato-beta-D-fructofuranose  (cytosol)
   Genes: efa:EF1179

12. D-xylose xylohydrolase, EC 3.2.1.37
   H2O -> beta-D-Xylose  (cytosol)
   Genes: tpi:TREPR_1328 or paef:R50345_22130 or paej:H70737_14955 or aoe:Clos_0056 or ccb:Clocel_1431 or hol:HORIV_58920 or roc:HF520_00670 or eav:EH197_02955 or bths:CNY62_05685

13. UDP-glucose:glycogen 4-alpha-D-glucosyltransferase, EC 2.4.1.11, 2.4.1.12, 2.4.1.168
   UDP -> UDP-glucose  (cytosol)
   Genes: pgo:FSB84_11040

14. D-Glucoside glucohydrolase, EC 3.2.1.21
   D-Glucoside + H2O <-> ROH + D-Glucose  (cytosol)
   Genes: efn:DENG_01383 or noa:BKM31_32915

15. Alpha,Alpha-Trehalase (Vacuolar), EC 3.2.1.28
   H2O + TRHL <-> 2 D-Glucose  (cytosol)
   Genes: frt:F7308_0998 or nhl:Nhal_3182

16. 1,4-alpha-D-glucan glucohydrolase, EC 3.2.1.21, 3.2.1.3
   H2O -> beta-D-Glucose  (cytosol)
   Genes: efn:DENG_01383 or noa:BKM31_32915

17. beta-D-Glucose 1-phosphate 1,6-phosphomutase, EC 5.4.2.6
   beta-D-Glucose 1-phosphate <-> beta-D-Glucose 6-phosphate  (cytosol)
   Genes: efa:EF0956 or efl:EF62_0230 or stc:str0379 or cbut:ATN24_19360

18. 1,4-alpha-D-Glucan:orthophosphate alpha-D-glucosyltransferase, EC 2.4.1.1
   Glucose-1-phosphate + Amylose <-> Phosphate + Starch  (cytosol)
   Genes: theu:HPC62_18380

19. Cyclomaltodextrin dextrin-hydrolase (decyclizing), EC 3.2.1.54
   Cyclomaltodextrin + H2O <-> Maltodextrin  (cytosol)
   Genes: efn:DENG_01507

Genes: efn:DENG_01770, efn:DENG_01509, gwc:GWCH70_0704, efi:OG1RF_11319, tpi:TREPR_1328, paef:R50345_22130, paej:H70737_14955, aoe:Clos_0056, ccb:Clocel_1431, hol:HORIV_58920, roc:HF520_00670, eav:EH197_02955, bths:CNY62_05685, efl:EF62_0417, efl:EF62_0909, efl:EF62_1331, efn:DENG_02396, rim:ROI_29110, pgo:FSB84_11040, efn:DENG_01383, noa:BKM31_32915, cbe:Cbei_0735, efa:EF1601, efn:DENG_02392, cpat:CLPA_c29830, rus:RBI_I00666, efa:EF0956, efl:EF62_0230, stc:str0379, cbut:ATN24_19360, efa:EF1179, theu:HPC62_18380, efa:EF2213, efl:EF62_1330, frt:F7308_0998, nhl:Nhal_3182, efn:DENG_01507